KBase model GCF_000013425.1: Nitrogen metabolism
Organism: Staphylococcus aureus subsp. aureus NCTC 8325
4 reactions and 3 genes.
The model file names no subsystems; reactions are grouped by the subsystem or pathway that their identifiers have in BiGG, VMH, KEGG or MetaCyc, so a group may be only a fragment of its pathway.

reaction | equation | compartment | EC | gene rule | PMID
ammonium-hydroxide:NADP+ oxidoreductase | 3 NADH + 5 H+ + Nitrite -> 2 H2O + 3 NAD + NH3 | cytosol | 1.6.6.-, 1.7.1.15, 1.7.1.4 | SAOUHSC_02684 and SAOUHSC_02683 | -
nitric oxide, NAD(P)H2:oxygen oxidoreductase | NADH + 2 O2 + 2 NO <-> NAD + H+ + 2 Nitrate | cytosol | 1.14.12.17 | SAOUHSC_00204 | -
nitric oxide, NADPH2:oxygen oxidoreductase | NADPH + 2 O2 + 2 NO <-> NADP + H+ + 2 Nitrate | cytosol | 1.14.12.17 | SAOUHSC_00204 | -
Nitrite reductase (NAD(P)H) | 3 NADPH + 5 H+ + Nitrite -> 2 H2O + 3 NADP + NH3 | cytosol | 1.7.1.4 | SAOUHSC_02684 or SAOUHSC_02683 | -

Genes: SAOUHSC_02684, SAOUHSC_02683, SAOUHSC_00204